AGORA2 Escherichia coli MP021552 7: Thiamine metabolism
Organism: Escherichia coli MP021552 7
14 reactions and 21 genes.

1. 4-amino-5-hydroxymethyl-2-methylpyrimidine synthetase (AHMMPS)
   5-amino-1-(5-phospho-D-ribosyl)imidazole + Water => 4-Amino-5-hydroxymethyl-2-methylpyrimidine + glycolaldehyde + 0.5 O2 + hydrogenphosphate  (cytosol)
   Genes: ECMP0215527_RS25740

2. hydroxymethylpyrimidine kinase (ATP) (HMPK1), EC 2.7.1.49
   4-Amino-5-hydroxymethyl-2-methylpyrimidine + ATP => 4-Amino-2-methyl-5-phosphomethylpyrimidine + ADP + proton  (cytosol)
   Genes: ECMP0215527_RS15340

3. phosphomethylpyrimidine kinase (PMPK), EC 2.7.4.7
   4-Amino-2-methyl-5-phosphomethylpyrimidine + ATP => 2-Methyl-4-amino-5-hydroxymethylpyrimidine diphosphate + ADP  (cytosol)
   Genes: 1116132.3.3026_18.peg

4. thiamine-phosphate diphosphorylase (TMPPP), EC 2.5.1.3
   2-Methyl-4-amino-5-hydroxymethylpyrimidine diphosphate + 4-Methyl-5-(2-phosphoethyl)-thiazole + proton => Diphosphate + Thiamin monophosphate  (cytosol)
   Genes: ECMP0215527_RS25735

5. Thiamin Phosphatase (THMP), EC 3.1.3.1, 3.1.3.100, 3.1.3.2
   Water + Thiamin monophosphate => hydrogenphosphate + Thiamin  (cytosol)
   Genes: WP_001299673.1

6. thiaminase (TMN), EC 3.5.99.2
   Water + Thiamin => 4-Amino-5-hydroxymethyl-2-methylpyrimidine + 4-Methyl-5-(2-hydroxyethyl)-thiazole + proton  (cytosol)
   Genes: WP_001591507.1 or WP_000766900.1 or ECMP0215527_RS06550

7. hydroxyethylthiazole kinase (HETZK), EC 2.7.1.50
   4-Methyl-5-(2-hydroxyethyl)-thiazole + ATP => 4-Methyl-5-(2-phosphoethyl)-thiazole + ADP + proton  (cytosol)
   Genes: WP_001195605.1 or ECMP0215527_RS15345

8. thiamine-phosphate kinase (TMPK), EC 2.7.4.16
   ATP + Thiamin monophosphate => ADP + Thiamine diphosphate  (cytosol)
   Genes: ECMP0215527_RS05405 or WP_000742089.1

9. Thiamine-phosphate diphosphorylase (TMPPP_1)
   2-Methyl-4-amino-5-hydroxymethylpyrimidine diphosphate + 4-Methyl-5-[2-(phosphonooxy)ethyl]-1,3-thiazole-2-carboxylate + 2 proton <=> Carbon dioxide + Diphosphate + Thiamin monophosphate  (cytosol)
   Genes: 1116132.3.5086_5.peg

10. 4-amino-2-methyl-5-phosphomethylpyrimidine synthetase (AMPMS2)
   5-amino-1-(5-phospho-D-ribosyl)imidazole + Water + Nicotinamide adenine dinucleotide => 4-Amino-2-methyl-5-phosphomethylpyrimidine + 2 Formate + 3 proton + Nicotinamide adenine dinucleotide - reduced  (cytosol)

11. 4-amino-2-methyl-5-phosphomethylpyrimidine synthetase (AMPMS3)
   5-amino-1-(5-phospho-D-ribosyl)imidazole + S-Adenosyl-L-methionine => 4-Amino-2-methyl-5-phosphomethylpyrimidine + carbon monoxide + 5-Deoxyadenosine + Formate + 2 proton + L-methionine  (cytosol)
   Genes: 1116132.3.5087_16.peg

12. tRNA uracil 4-sulfurtransferase (THII)
   Adenylyl-[ThiS protein] + S-sulfanylcysteine-[IscS protein] + Nicotinamide adenine dinucleotide phosphate - reduced <=> AMP + HS-[IscS protein] + Nicotinamide adenine dinucleotide phosphate + Thiocarboxy-[ThiS protein]  (cytosol)
   Genes: 1116132.3.1068_21.peg

13. Thiazole synthase (DXYTST)
   1-deoxy-D-xylulose 5-phosphate + Iminoglycine + Thiocarboxy-[ThiS protein] <=> 2-[(2R,5Z)-2-Carboxy-4-methylthiazol-5(2H)-ylidene]ethyl phosphate + 2 Water + proton + [ThiS protein]  (cytosol)
   Genes: 1116132.3.5083.peg

14. thiazole phosphate synthesis (THZPSN)
   ATP + L-cysteine + 1-deoxy-D-xylulose 5-phosphate + L-tyrosine => 4-Hydroxy-benzyl alcohol + 4-Methyl-5-(2-phosphoethyl)-thiazole + L-alanine + AMP + Carbon dioxide + Water + proton + Diphosphate  (cytosol)
   Genes: ECMP0215527_RS25720 and unknown gene and ECMP0215527_RS25730 and unknown gene and (WP_001166230.1 or ECMP0215527_RS25725) and WP_000144575.1